Serotonin and melatonin biosynthesis in Homo sapiens
Subsystem of model_modified (SysBioChalmers/EnzymeConstrained_humanModels), a genome-scale metabolic model of Homo sapiens. It holds 7 reactions and 16 genes.

reaction | equation | compartment | EC | gene rule | PMID
HMR_4537 | O2 + tetrahydrobiopterin + tryptophan → 4alpha-hydroxytetrahydrobiopterin + 5-hydroxy-L-tryptophan | cytosol | 1.14.16.4 | TPH1 | -
HMR_4548 | 6-hydroxymelatonin + H+ ⇌ hydroxide + melatonin | cytosol | 1.14.14.1 | CYP1B1 or CYP1A1 | 12044950
HMR_4558 | H2O + O2 + serotonin → 5-hydroxyindoleacetaldehyde + H+ + H2O2 + NH3 | cytosol | 1.4.3.4 | MAOB or MAOA | -
HMR_4559 | 5-hydroxyindoleacetaldehyde + H2O + NAD+ → 5-hydroxyindoleacetate + 2 H+ + NADH | cytosol | 1.2.1.3 | ALDH3A2 or ALDH2 or ALDH1B1 or ALDH9A1 or ALDH7A1 | 8155713, 8605195
HMR_4560 | 5-hydroxyindoleacetaldehyde + H2O + O2 → 5-hydroxyindoleacetate + H+ + H2O2 | cytosol | 1.2.3.1 | AOX1 | 11569919, 16143537
HMR_4561 | 5-hydroxyindoleacetaldehyde + H+ + NADPH ⇌ 5-hydroxytryptophol + NADP+ | cytosol | 1.1.1.1 | ADHFE1 or ADH5 | 10336614
HMR_4563 | 5-hydroxytryptophol + SAM → 5-methoxytryptophol + H+ + SAH | cytosol | 2.1.1.6 | COMT or LRRC51 or TOMT | 7743212, 11821057